A KEGG organism pathway
Organism: Rhodococcus sp. 11-3 (Prokaryotes > Bacteria > Actinomycetota > Rhodococcus)
Projected from a reference pathway through KEGG orthologs, so not all of it need apply to this organism.
Only part of this genome's gene assignments is listed here.

## Reaction sequence 1 (genes listed for only part of it)
1) L-Aspartate => 4-Phospho-L-aspartate. Reaction R00480.
2) 4-Phospho-L-aspartate => L-Aspartate 4-semialdehyde. Reaction R02291.
3) L-Aspartate 4-semialdehyde => (2S,4S)-4-Hydroxy-2,3,4,5-tetrahydrodipicolinate. Reaction R10147.
4) (2S,4S)-4-Hydroxy-2,3,4,5-tetrahydrodipicolinate => 2,3,4,5-Tetrahydrodipicolinate. 2,3,4,5-Tetrahydrodipicolinate + NAD+ + H2O <=> (2S,4S)-4-Hydroxy-2,3,4,5-tetrahydrodipicolinate + NADH + H+ (R04198, EC 1.17.1.8). Catalysed by 4-hydroxy-tetrahydrodipicolinate reductase: dapB (KZJ41_12895). Alternatively: 2,3,4,5-Tetrahydrodipicolinate + NADP+ + H2O <=> (2S,4S)-4-Hydroxy-2,3,4,5-tetrahydrodipicolinate + NADPH + H+ (R04199, EC 1.17.1.8). Catalysed by 4-hydroxy-tetrahydrodipicolinate reductase: dapB.
5) 2,3,4,5-Tetrahydrodipicolinate => N-Succinyl-2-L-amino-6-oxoheptanedioate. Succinyl-CoA + 2,3,4,5-Tetrahydrodipicolinate + H2O <=> CoA + N-Succinyl-2-L-amino-6-oxoheptanedioate (R04365, EC 2.3.1.117). Catalysed by 2,3,4,5-tetrahydropyridine-2,6-dicarboxylate N-succinyltransferase: dapD (KZJ41_09490).
6) N-Succinyl-2-L-amino-6-oxoheptanedioate <=> N-Succinyl-LL-2,6-diaminoheptanedioate. Reaction R04475.
7) N-Succinyl-LL-2,6-diaminoheptanedioate => LL-2,6-Diaminoheptanedioate. N-Succinyl-LL-2,6-diaminoheptanedioate + H2O <=> Succinate + LL-2,6-Diaminoheptanedioate (R02734, EC 3.5.1.18). Catalysed by succinyl-diaminopimelate desuccinylase: dapE (KZJ41_09495).
8) LL-2,6-Diaminoheptanedioate <=> meso-2,6-Diaminoheptanedioate (R02735, EC 5.1.1.7). Catalysed by diaminopimelate epimerase: dapF (KZJ41_13115).
9) meso-2,6-Diaminoheptanedioate => L-Lysine. meso-2,6-Diaminoheptanedioate <=> L-Lysine + CO2 (R00451, EC 4.1.1.20). Catalysed by diaminopimelate decarboxylase: lysA (KZJ41_11325).

Name of this pathway: Lysine biosynthesis - Rhodococcus sp. 11-3
KEGG pathway rhou00300
Class: Metabolism > Amino acid metabolism

## Modules complete in this genome
Lysine biosynthesis, succinyl-DAP pathway, aspartate => lysine (M00016)
